One subsystem of Lactobacillus_reuteri_MM2_3_ (opencobra/cobratoolbox), a genome-scale metabolic model of Limosilactobacillus reuteri MM2-3: 7 reactions and 6 genes.

reaction | equation | compartment | EC | gene rule | PMID
2-Acetolactate pyruvate-lyase (carboxylating) | (S)-2-Acetolactate + Thiamine diphosphate ⇌ pyruvate + Hydroxy ethyl Thiamin diphosphate | cytosol | 2.2.1.6 | 585517.3.peg.536 | -
pyruvatethiamin diphosphate acetaldehydetransferase | H+ + pyruvate + Thiamine diphosphate → CO2 + Hydroxy ethyl Thiamin diphosphate | cytosol | - | (585517.3.peg.1275 and 585517.3.peg.1276) or 585517.3.peg.536 | -
3 hydroxyisobutyrate dehydrogenase | NAD+ + 3-hydroxy-2-methylpropanoate → H+ + NADH + 2-methyl-3-oxopropanoate | cytosol | - | 585517.3.peg.506 | -
Lipoamide synthase | Thiamine diphosphate + S-Acetyldihydrolipoamide → Hydroxy ethyl Thiamin diphosphate + lipoamide | cytosol | - | 585517.3.peg.1275 and 585517.3.peg.1276 | -
2-Methylacetyl-CoA thiolase | CoA + 2-methylacetoacetyl-CoA(4-) → Acetyl-CoA + Propanoyl-CoA | cytosol | 2.3.1.16, 2.3.1.9 | 585517.3.peg.459 | -
methylmalonate-semialdehyde dehydrogenase (propanol) | Propanal + NAD+ + CoA → H+ + NADH + Propanoyl-CoA | cytosol | 1.2.1.87 | 585517.3.peg.192 | -
2-Oxo-4-methyl-3-carboxypentanoate decarboxylation | H+ + 3-Carboxy-4-methyl-2-oxopentanoate → CO2 + 4-methyl-2-oxopentanoate | cytosol | 1.1.1.85 | - | -

Genes: 585517.3.peg.1275, 585517.3.peg.1276, 585517.3.peg.536, 585517.3.peg.506, 585517.3.peg.459, 585517.3.peg.192

Subsystem: Valine, leucine, and isoleucine metabolism